De Novo Triacylglycerol Biosynthesis TG(22:0/i-13:0/i-12:0) (SMP0036525, PW037427)

Organism: Homo sapiens
Category: Metabolite Pathway / Metabolic

Summary:
A triglyceride (TG, triacylglycerol, TAG, or triacylglyceride) is an ester derived from glycerol and three fatty acids. Triglycerides are the main constituents of body fat in humans and other animals, as well as vegetable fat. They are also present in the blood to enable the bidirectional transference of adipose fat and blood glucose from the liver, and are a major component of human skin oils. (Wikipedia) De novo biosynthesis of triglycerides is also known as the phosphatidic acid pathway, and it is mainly associated with the liver and adipose tissue. All membrane-localized enzymes are coloured dark green in the image. First, dihydroxyacetone phosphate (or glycerone phosphate) from glycolysis is used by the cytosolic enzyme glycerol-3-phosphate dehydrogenase [NAD(+)] to synthesize sn-glycerol 3-phosphate. Second, the mitochondrial outer membrane enzyme glycerol-3-phosphate acyltransferase esterifies an acyl-group to the sn-1 position of sn-glycerol 3-phosphate to form 1-acyl-sn-glycerol 3-phosphate (lysophosphatidic acid or LPA). The next three steps are localized to the endoplasmic reticulum membrane. The enzyme 1-acyl-sn-glycerol-3-phosphate acyltransferase converts LPA into phosphatidic acid (1,2-diacyl-sn-glycerol 3-phosphate) by esterifying an acyl-group to the sn-2 position of the glycerol backbone. Next, magnesium-dependent phosphatidate phosphatase catalyzes the conversion of phosphatidic acid into diacylglycerol. Last, the enzyme diacylglycerol O-acyltransferase synthesizes triacylglycerol from diacylglycerol and a fatty acyl-CoA.

Proteins:
Glycerol-3-phosphate acyltransferase 1, mitochondrial (GPAM, Q9HCL2); Glycerol-3-phosphate dehydrogenase [NAD(+)], cytoplasmic (GPD1, P21695); 1-acyl-sn-glycerol-3-phosphate acyltransferase alpha (AGPAT1, Q99943); Diacylglycerol O-acyltransferase 1 (DGAT1, O75907); Phosphatidate phosphatase LPIN1 (LPIN1, Q14693)

Metabolites:
Coenzyme A; DG(22:0/i-13:0/0:0); Dihydroxyacetone phosphate; Docosanoyl-CoA; Glycerol 3-phosphate; Hydrogen Ion; Isododecanoyl-CoA; Isotridecanoyl-CoA; LPA(22:0/0:0); NAD; NADH; PA(22:0/i-13:0); Phosphate; TG(22:0/i-13:0/i-12:0); Water

Steps:
1. NADH + Dihydroxyacetone phosphate + Hydrogen Ion => NAD + Glycerol 3-phosphate; catalysed by Glycerol-3-phosphate dehydrogenase [NAD(+)], cytoplasmic (GPD1)
2. Docosanoyl-CoA + Glycerol 3-phosphate => Coenzyme A + LPA(22:0/0:0); catalysed by Glycerol-3-phosphate acyltransferase 1, mitochondrial (GPAM)
3. Isotridecanoyl-CoA + LPA(22:0/0:0) => Coenzyme A + PA(22:0/i-13:0); catalysed by 1-acyl-sn-glycerol-3-phosphate acyltransferase alpha (AGPAT1)
4. Water + PA(22:0/i-13:0) => DG(22:0/i-13:0/0:0) + Phosphate; catalysed by Phosphatidate phosphatase LPIN1 (LPIN1)
5. DG(22:0/i-13:0/0:0) + Isododecanoyl-CoA => Coenzyme A + TG(22:0/i-13:0/i-12:0); catalysed by Diacylglycerol O-acyltransferase 1 (DGAT1)

Linked pathways:
Glycolysis via Dihydroxyacetone phosphate

References:
PMID 18238778, PMID 21873652, PMID 16214399, PMID 8944226, PMID 24549054, PMID 7772607, PMID 14702039, PMID 17974005